# Biosynthesis of secondary metabolites - Helicobacter pylori OK310 (part 2 of 2)
KEGG pathway hpyl01110
Organism: Helicobacter pylori OK310 (Prokaryotes > Bacteria > Campylobacterota > Helicobacter)
The steps and any description are KEGG's general ones. This genome's genes are matched to them by orthology.

Further reactions
trans,trans-Farnesyl diphosphate <=> all-trans-Octaprenyl diphosphate. trans,trans-Farnesyl diphosphate + 5 Isopentenyl diphosphate <=> all-trans-Octaprenyl diphosphate + 5 Diphosphate (R09248, EC 2.5.1.90). Catalysed by octaprenyl-diphosphate synthase: ispB (HPOK310_0245).
Acyl-carrier protein + Malonyl-CoA <=> Malonyl-[acyl-carrier protein]. Malonyl-CoA + Acyl-carrier protein <=> CoA + Malonyl-[acyl-carrier protein] (R01626, EC 2.3.1.39). Catalysed by [acyl-carrier-protein] S-malonyltransferase: fabD (HPOK310_0103).
Acetyl-CoA <=> Malonyl-CoA. ATP + Acetyl-CoA + HCO3- <=> ADP + Orthophosphate + Malonyl-CoA (R00742, EC 6.4.1.2). Catalysed by acetyl-CoA carboxylase, biotin carboxylase subunit: accC (HPOK310_0982); acetyl-CoA carboxylase carboxyl transferase subunit alpha: accA (HPOK310_0778); acetyl-CoA carboxylase carboxyl transferase subunit beta: accD (HPOK310_0900); acetyl-CoA carboxylase biotin carboxyl carrier protein: accB (HPOK310_0981).
Acetate <=> Acetyl-CoA. ATP + Acetate + CoA <=> AMP + Diphosphate + Acetyl-CoA (R00235, EC 6.2.1.1). Catalysed by acetyl-CoA synthetase: acoE (HPOK310_0405).
Malonyl-CoA <=> Dodecanoyl-[acyl-carrier protein]. Malonyl-CoA + Acetyl-CoA <=> Dodecanoyl-[acyl-carrier protein] (R11671). Catalysed by 3-oxoacyl-[acyl-carrier protein] reductase: fabG (HPOK310_0775); enoyl-[acyl-carrier protein] reductase I: fabI (HPOK310_0200); [acyl-carrier-protein] S-malonyltransferase: fabD.
L-Aspartate <=> Oxaloacetate. L-Aspartate + 2-Oxoglutarate <=> Oxaloacetate + L-Glutamate (R00355, EC 2.6.1.1). Catalysed by aspartate aminotransferase: aspB.
Pyruvate <=> Phosphoenolpyruvate. ATP + Pyruvate + H2O <=> AMP + Phosphoenolpyruvate + Orthophosphate (R00199, EC 2.7.9.2). Catalysed by pyruvate, water dikinase: ppsA (HPOK310_0130).
Pyruvate <=> Acetyl-CoA. 2 Reduced ferredoxin + Acetyl-CoA + CO2 + 2 H+ <=> 2 Oxidized ferredoxin + Pyruvate + CoA (R01196, EC 1.2.7.1, 1.2.7.11). Catalysed by pyruvate ferredoxin oxidoreductase alpha subunit: porA (HPOK310_1007); pyruvate ferredoxin oxidoreductase beta subunit: porB (HPOK310_1008); pyruvate ferredoxin oxidoreductase delta subunit: porD (HPOK310_1006); pyruvate ferredoxin oxidoreductase gamma subunit: porG (HPOK310_1005); 2-oxoglutarate/2-oxoacid ferredoxin oxidoreductase subunit alpha: oorA (HPOK310_0746); 2-oxoglutarate/2-oxoacid ferredoxin oxidoreductase subunit beta: oorB (HPOK310_0745).
4-Coumarate <=> 4-Hydroxystyrene. 4-Coumarate <=> 4-Hydroxystyrene + CO2 (R02952, EC 4.1.1.102). Catalysed by flavin prenyltransferase: ubiD.
L-Tyrosine <=> 3-(4-Hydroxyphenyl)pyruvate. L-Tyrosine + 2-Oxoglutarate <=> 3-(4-Hydroxyphenyl)pyruvate + L-Glutamate (R00734, EC 2.6.1.1). Catalysed by aspartate aminotransferase: aspB.
Dimethylallyl diphosphate <=> tRNA containing 6-isopentenyladenosine. Dimethylallyl diphosphate + tRNA adenine <=> Diphosphate + tRNA containing 6-isopentenyladenosine (R01122, EC 2.5.1.75). Catalysed by tRNA dimethylallyltransferase: miaA (HPOK310_1263).
Dimethylallyl diphosphate <=> 1-Hydroxy-2-methyl-2-butenyl 4-diphosphate. Dimethylallyl diphosphate + 2 Oxidized ferredoxin + H2O <=> 1-Hydroxy-2-methyl-2-butenyl 4-diphosphate + 2 Reduced ferredoxin + 2 H+ (R08210, EC 1.17.7.4). Catalysed by 4-hydroxy-3-methylbut-2-en-1-yl diphosphate reductase: ispH.
Chorismate <=> 3-[(1-Carboxyvinyl)oxy]benzoate. Chorismate <=> 3-[(1-Carboxyvinyl)oxy]benzoate + H2O (R10666, EC 4.2.1.151). Catalysed by chorismate dehydratase: HPOK310_0565.
3-[(1-Carboxyvinyl)oxy]benzoate <=> 6-Amino-6-deoxyfutalosine. S-Adenosyl-L-methionine + 3-[(1-Carboxyvinyl)oxy]benzoate + H2O <=> 6-Amino-6-deoxyfutalosine + L-Methionine + HCO3- (R10667, EC 2.5.1.120). Catalysed by aminodeoxyfutalosine synthase: HPOK310_0648.
6-Amino-6-deoxyfutalosine <=> Dehypoxanthine futalosine. 6-Amino-6-deoxyfutalosine + H2O <=> Dehypoxanthine futalosine + Adenine (R10668, EC 3.2.2.30). Catalysed by adenosylhomocysteine/aminodeoxyfutalosine nucleosidase: HPOK310_0102.
Dehypoxanthine futalosine <=> Cyclic dehypoxanthine futalosine. Dehypoxanthine futalosine + S-Adenosyl-L-methionine <=> Cyclic dehypoxanthine futalosine + 5'-Deoxyadenosine + L-Methionine (R08588, EC 1.21.98.1). Catalysed by cyclic dehypoxanthinyl futalosine synthase: HPOK310_0650.
Cyclic dehypoxanthine futalosine <=> 1,4-Dihydroxy-6-naphthoate. Cyclic dehypoxanthine futalosine <=> 1,4-Dihydroxy-6-naphthoate + Glycerone (R08589, EC 4.1.99.29). Catalysed by 5,8-dihydroxy-2-naphthoate synthase: HPOK310_0159.
6-Amino-6-deoxyfutalosine <=> Futalosine. 6-Amino-6-deoxyfutalosine + H2O <=> Futalosine + Ammonia (R10695, EC 3.5.4.40). Catalysed by aminodeoxyfutalosine deaminase: orf1 (HPOK310_0271).
2-Oxoglutarate <=> Succinyl-CoA. 2 Reduced ferredoxin + Succinyl-CoA + CO2 + 2 H+ <=> 2 Oxidized ferredoxin + 2-Oxoglutarate + CoA (R01197, EC 1.2.7.11, 1.2.7.3). Catalysed by 2-oxoglutarate/2-oxoacid ferredoxin oxidoreductase subunit alpha: oorA; 2-oxoglutarate/2-oxoacid ferredoxin oxidoreductase subunit beta: oorB; 2-oxoglutarate ferredoxin oxidoreductase subunit delta: oorD (HPOK310_0747); 2-oxoglutarate ferredoxin oxidoreductase subunit gamma: oorC (HPOK310_0744).
Uroporphyrinogen I <=> Coproporphyrinogen I. Uroporphyrinogen I <=> Coproporphyrinogen I + 4 CO2 (R04972, EC 4.1.1.37). Catalysed by uroporphyrinogen decarboxylase: hemE.
Heme <=> Biliverdin-IX-delta. Heme + 3 Reduced acceptor + 3 Oxygen <=> Biliverdin-IX-delta + CO + Fe2+ + 3 Acceptor + 3 H2O (R11816, EC 1.14.99.58). Catalysed by heme oxygenase (biliverdin-IX-beta and delta-forming): HPOK310_0322.
3-Phospho-D-glycerate <=> 3-Phospho-D-glyceroyl phosphate. ATP + 3-Phospho-D-glycerate <=> ADP + 3-Phospho-D-glyceroyl phosphate (R01512, EC 2.7.2.3). Catalysed by phosphoglycerate kinase: pgk (HPOK310_0056).
3-Phospho-D-glycerate <=> 3-Phosphonooxypyruvate. 3-Phospho-D-glycerate + NAD+ <=> 3-Phosphonooxypyruvate + NADH + H+ (R01513, EC 1.1.1.95). Catalysed by D-3-phosphoglycerate dehydrogenase / 2-oxoglutarate reductase: serA (HPOK310_0955).
L-Serine <=> Pyruvate. L-Serine <=> Pyruvate + Ammonia (R00220, EC 4.3.1.17). Catalysed by L-serine dehydratase: sdaA (HPOK310_0139).
L-Serine <=> O-Phospho-L-serine. O-Phospho-L-serine + H2O <=> L-Serine + Orthophosphate (R00582, EC 3.1.3.3). Catalysed by phosphoserine phosphatase: serB (HPOK310_0646).
L-Cystathionine <=> L-Homocysteine. L-Cystathionine + H2O <=> L-Homocysteine + Ammonia + Pyruvate (R01286, EC 4.4.1.13). Catalysed by cysteine-S-conjugate beta-lyase: metB (HPOK310_0118).
2-Oxo-5-methylthiopentanoic acid <=> Homomethionine. 2-Oxo-5-methylthiopentanoic acid + L-Amino acid <=> Homomethionine + 2-Oxo acid (R08622, EC 2.6.1.-). Catalysed by branched-chain amino acid aminotransferase: ilvE.
2-Phospho-D-glycerate <=> Phosphoenolpyruvate. 2-Phospho-D-glycerate <=> Phosphoenolpyruvate + H2O (R00658, EC 4.2.1.11). Catalysed by enolase 1/2/3: eno (HPOK310_0161).
2-Phospho-D-glycerate <=> 3-Phospho-D-glycerate (R01518, EC 5.4.2.12). Catalysed by 2,3-bisphosphoglycerate-independent phosphoglycerate mutase: pgm (HPOK310_0920).
Ammonia <=> L-Glutamine. L-Glutamine + H2O <=> L-Glutamate + Ammonia (R00256, EC 6.3.5.5). Catalysed by carbamoyl-phosphate synthase large subunit: carB; carbamoyl-phosphate synthase small subunit: carA.
L-Proline <=> (S)-1-Pyrroline-5-carboxylate. L-Proline + NAD+ <=> (S)-1-Pyrroline-5-carboxylate + NADH + H+ (R01248, EC 1.5.1.2). Catalysed by pyrroline-5-carboxylate reductase: proC (HPOK310_1054).
L-Proline <=> (S)-1-Pyrroline-5-carboxylate. L-Proline + NADP+ <=> (S)-1-Pyrroline-5-carboxylate + NADPH + H+ (R01251, EC 1.5.1.2). Catalysed by pyrroline-5-carboxylate reductase: proC.
L-Proline <=> (S)-1-Pyrroline-5-carboxylate. L-Proline + Quinone <=> (S)-1-Pyrroline-5-carboxylate + Hydroquinone (R01253, EC 1.5.5.2). Catalysed by RHH-type transcriptional regulator, proline utilization regulon repressor / proline dehydrogenase / delta 1-pyrroline-5-carboxylate dehydrogenase: putA (HPOK310_0066).
Phosphatidate <=> CDP-diacylglycerol. CDP-diacylglycerol + H2O <=> CMP + Phosphatidate (R01797, EC 3.6.1.26). Catalysed by CDP-diacylglycerol pyrophosphatase: cdh (HPOK310_0478).
CDP-diacylglycerol <=> Phosphatidylserine. CDP-diacylglycerol + L-Serine <=> CMP + Phosphatidylserine (R01800, EC 2.7.8.8). Catalysed by CDP-diacylglycerol---serine O-phosphatidyltransferase: pssA (HPOK310_0380).
Phosphatidylserine <=> Phosphatidylethanolamine. Phosphatidylserine <=> Phosphatidylethanolamine + CO2 (R02055, EC 4.1.1.65). Catalysed by phosphatidylserine decarboxylase: psd (HPOK310_0042).
Phosphatidate <=> CDP-diacylglycerol. CTP + Phosphatidate <=> Diphosphate + CDP-diacylglycerol (R01799, EC 2.7.7.41). Catalysed by phosphatidate cytidylyltransferase: cdsA (HPOK310_0220).
Phosphatidate <=> 1-Acyl-sn-glycerol 3-phosphate. Phosphatidate + CoA <=> 1-Acyl-sn-glycerol 3-phosphate + Acyl-CoA (R02241, EC 2.3.1.51). Catalysed by 1-acyl-sn-glycerol-3-phosphate acyltransferase: plsC (HPOK310_0053).
1,2-Diacyl-sn-glycerol <=> Phosphatidate. ATP + 1,2-Diacyl-sn-glycerol <=> ADP + Phosphatidate (R02240, EC 2.7.1.107). Catalysed by diacylglycerol kinase (ATP): dgkA (HPOK310_0689).
Phosphatidylcholine <=> (9Z,12Z,15Z)-Octadecatrienoic acid. Phosphatidylcholine + H2O <=> 1-Acyl-sn-glycero-3-phosphocholine + (9Z,12Z,15Z)-Octadecatrienoic acid (R07859, EC 3.1.1.4). Catalysed by phospholipase A1/A2: HPOK310_0826.
Phosphatidylcholine <=> (9Z,12Z,15Z)-Octadecatrienoic acid. Phosphatidylcholine + H2O <=> 2-Acyl-sn-glycero-3-phosphocholine + (9Z,12Z,15Z)-Octadecatrienoic acid (R07860, EC 3.1.1.32). Catalysed by phospholipase A1/A2: HPOK310_0826.
ADP <=> ATP. ATP + NDP <=> ADP + Nucleoside triphosphate (R00331, EC 2.7.4.6). Catalysed by nucleoside-diphosphate kinase: ndk (HPOK310_0203).
S-Adenosylmethioninamine + Putrescine <=> Spermidine. S-Adenosylmethioninamine + Putrescine <=> 5'-Methylthioadenosine + Spermidine (R01920, EC 2.5.1.16). Catalysed by spermidine synthase: speE (HPOK310_0512).
sn-Glycerol 3-phosphate <=> Glycerone phosphate. sn-Glycerol 3-phosphate + NAD+ <=> Glycerone phosphate + NADH + H+ (R00842, EC 1.1.1.94). Catalysed by glycerol-3-phosphate dehydrogenase (NAD(P)+): gpsA (HPOK310_0911).
sn-Glycerol 3-phosphate <=> Glycerone phosphate. sn-Glycerol 3-phosphate + NADP+ <=> Glycerone phosphate + NADPH + H+ (R00844, EC 1.1.1.94). Catalysed by glycerol-3-phosphate dehydrogenase (NAD(P)+): gpsA.
sn-Glycerol 3-phosphate <=> 1-Acyl-sn-glycerol 3-phosphate. Acyl phosphate + sn-Glycerol 3-phosphate <=> 1-Acyl-sn-glycerol 3-phosphate + Orthophosphate (R12241, EC 2.3.1.275). Catalysed by acyl phosphate:glycerol-3-phosphate acyltransferase: HPOK310_1359.
D-Ribulose 5-phosphate <=> D-Xylulose 5-phosphate (R01529, EC 5.1.3.1). Catalysed by ribulose-phosphate 3-epimerase: rpe (HPOK310_1435).
2-Polyprenyl-6-methoxy-1,4-benzoquinone <=> 2-Polyprenyl-3-methyl-6-methoxy-1,4-benzoquinone. 2-Polyprenyl-6-methoxy-1,4-benzoquinone + S-Adenosyl-L-methionine <=> 2-Polyprenyl-3-methyl-6-methoxy-1,4-benzoquinone + S-Adenosyl-L-homocysteine (R08774). Catalysed by demethylmenaquinone methyltransferase / 2-methoxy-6-polyprenyl-1,4-benzoquinol methylase: ubiE.
D-Fructose 1,6-bisphosphate <=> Glycerone phosphate + D-Glyceraldehyde 3-phosphate (R01068, EC 4.1.2.13). Catalysed by fructose-bisphosphate aldolase, class II: fba (HPOK310_0182).
D-Glyceraldehyde 3-phosphate <=> Glycerone phosphate (R01015, EC 5.3.1.1). Catalysed by triosephosphate isomerase (TIM): tpiA (HPOK310_0199).
D-Glyceraldehyde 3-phosphate <=> 3-Phospho-D-glyceroyl phosphate. D-Glyceraldehyde 3-phosphate + Orthophosphate + NAD+ <=> 3-Phospho-D-glyceroyl phosphate + NADH + H+ (R01061, EC 1.2.1.12). Catalysed by glyceraldehyde 3-phosphate dehydrogenase (phosphorylating): gap_2 (HPOK310_0055), gap_1 (HPOK310_0871).
D-Glyceraldehyde 3-phosphate + D-Fructose 6-phosphate <=> D-Erythrose 4-phosphate + D-Xylulose 5-phosphate. D-Fructose 6-phosphate + D-Glyceraldehyde 3-phosphate <=> D-Erythrose 4-phosphate + D-Xylulose 5-phosphate (R01067, EC 2.2.1.1). Catalysed by transketolase: tktA (HPOK310_0364).
D-Glyceraldehyde 3-phosphate + Sedoheptulose 7-phosphate <=> D-Xylulose 5-phosphate + D-Ribose 5-phosphate. Sedoheptulose 7-phosphate + D-Glyceraldehyde 3-phosphate <=> D-Ribose 5-phosphate + D-Xylulose 5-phosphate (R01641, EC 2.2.1.1). Catalysed by transketolase: tktA.
D-Ribose 5-phosphate <=> 5-Phospho-alpha-D-ribose 1-diphosphate. ATP + D-Ribose 5-phosphate <=> AMP + 5-Phospho-alpha-D-ribose 1-diphosphate (R01049, EC 2.7.6.1). Catalysed by ribose-phosphate pyrophosphokinase: prsA (HPOK310_0604).
D-Ribose 5-phosphate <=> D-Ribulose 5-phosphate (R01056, EC 5.3.1.6). Catalysed by ribose 5-phosphate isomerase B: rpiB (HPOK310_0762).
D-Glyceraldehyde 3-phosphate + Sedoheptulose 7-phosphate <=> D-Erythrose 4-phosphate + D-Fructose 6-phosphate. Sedoheptulose 7-phosphate + D-Glyceraldehyde 3-phosphate <=> D-Erythrose 4-phosphate + D-Fructose 6-phosphate (R08575, EC 2.2.1.2). Catalysed by transaldolase: tal (HPOK310_1344).
D-Fructose 6-phosphate <=> D-Fructose 1,6-bisphosphate. D-Fructose 1,6-bisphosphate + H2O <=> D-Fructose 6-phosphate + Orthophosphate (R00762, EC 3.1.3.11). Catalysed by fructose-1,6-bisphosphatase I: fbp (HPOK310_1436).
Indole <=> L-Tryptophan. L-Serine + Indole <=> L-Tryptophan + H2O (R00674, EC 4.2.1.20). Catalysed by tryptophan synthase alpha chain: trpA; tryptophan synthase beta chain: trpB.
L-Arginine <=> Urea + L-Ornithine. L-Arginine + H2O <=> L-Ornithine + Urea (R00551, EC 3.5.3.1). Catalysed by arginase: rocF (HPOK310_1422).
L-Arginine <=> Agmatine. L-Arginine <=> Agmatine + CO2 (R00566, EC 4.1.1.19). Catalysed by arginine decarboxylase: speA (HPOK310_0933).
Agmatine <=> N-Carbamoylputrescine. Agmatine + H2O <=> N-Carbamoylputrescine + Ammonia (R01416, EC 3.5.3.12). Catalysed by agmatine deiminase: HPOK310_1230.
Agmatine <=> N1-[(S)-3-amino-3-carboxypropyl]agmatine. N1-[(S)-3-amino-3-carboxypropyl]agmatine + NADP+ + H2O <=> Agmatine + L-Aspartate 4-semialdehyde + NADPH + H+ (R13291, EC 1.5.1.55). Catalysed by carboxyaminopropylagmatine dehydrogenase: HPOK310_1357.
N1-[(S)-3-amino-3-carboxypropyl]agmatine <=> N1-(3-Aminopropyl)agmatine. N1-[(S)-3-amino-3-carboxypropyl]agmatine <=> N1-(3-Aminopropyl)agmatine + CO2 (R13284, EC 4.1.1.127). Catalysed by carboxyaminopropylagmatine decarboxylase: nspC (HPOK310_0018).
Prephenate <=> 3-(4-Hydroxyphenyl)pyruvate. Prephenate + NAD+ <=> 3-(4-Hydroxyphenyl)pyruvate + CO2 + NADH + H+ (R01728, EC 1.3.1.12). Catalysed by prephenate dehydrogenase: tyrA (HPOK310_0024).
Isocitrate <=> Oxalosuccinate. Isocitrate + NADP+ <=> Oxalosuccinate + NADPH + H+ (R01899, EC 1.1.1.42). Catalysed by isocitrate dehydrogenase: icd (HPOK310_1250).
Oxalosuccinate <=> 2-Oxoglutarate. Oxalosuccinate <=> 2-Oxoglutarate + CO2 (R00268, EC 1.1.1.42). Catalysed by isocitrate dehydrogenase: icd.
(S)-Malate <=> Oxaloacetate. (S)-Malate + Quinone <=> Oxaloacetate + Hydroquinone (R00361, EC 1.1.5.4). Catalysed by malate dehydrogenase (quinone): HPOK310_0099.
(S)-Malate <=> Fumarate. (S)-Malate <=> Fumarate + H2O (R01082, EC 4.2.1.2). Catalysed by fumarate hydratase, class II: fumC (HPOK310_1213).
D-Glucose 1-phosphate <=> alpha-D-Glucose 6-phosphate (R00959, EC 5.4.2.2). Catalysed by phosphomannomutase / phosphoglucomutase: algC.
alpha-D-Glucose 6-phosphate <=> beta-D-Glucose 6-phosphate (R02739, EC 5.3.1.9). Catalysed by glucose-6-phosphate isomerase: pgi (HPOK310_1064).
beta-D-Glucose 6-phosphate <=> D-Glucono-1,5-lactone 6-phosphate. beta-D-Glucose 6-phosphate + NADP+ <=> D-Glucono-1,5-lactone 6-phosphate + NADPH + H+ (R02736, EC 1.1.1.363, 1.1.1.49). Catalysed by glucose-6-phosphate 1-dehydrogenase: zwf (HPOK310_0997).
D-Glucono-1,5-lactone 6-phosphate <=> 6-Phospho-D-gluconate. D-Glucono-1,5-lactone 6-phosphate + H2O <=> 6-Phospho-D-gluconate (R02035, EC 3.1.1.31). Catalysed by 6-phosphogluconolactonase: HPOK310_0998.
beta-D-Glucose 6-phosphate <=> D-Glucono-1,5-lactone 6-phosphate. beta-D-Glucose 6-phosphate + NAD+ <=> D-Glucono-1,5-lactone 6-phosphate + NADH + H+ (R10907, EC 1.1.1.363). Catalysed by glucose-6-phosphate 1-dehydrogenase: zwf.
alpha-D-Glucose 6-phosphate <=> beta-D-Fructose 6-phosphate (R02740, EC 5.3.1.9). Catalysed by glucose-6-phosphate isomerase: pgi.
alpha-D-Glucose 6-phosphate <=> D-Fructose 6-phosphate (R13199, EC 5.3.1.9). Catalysed by glucose-6-phosphate isomerase: pgi.
D-Glucose 1-phosphate <=> D-Glucose 6-phosphate (R08639, EC 5.4.2.2). Catalysed by phosphomannomutase / phosphoglucomutase: algC.
D-Glucose 6-phosphate <=> D-Glucose. ATP + D-Glucose <=> ADP + D-Glucose 6-phosphate (R00299, EC 2.7.1.2). Catalysed by glucokinase: glk (HPOK310_0999).
D-Glucose 6-phosphate <=> D-Fructose 6-phosphate (R00771, EC 5.3.1.9). Catalysed by glucose-6-phosphate isomerase: pgi.
Succinate <=> Fumarate. Quinone + Succinate <=> Hydroquinone + Fumarate (R02164, EC 1.3.5.1). Catalysed by succinate dehydrogenase flavoprotein subunit: frdA (HPOK310_0197); succinate dehydrogenase iron-sulfur subunit: frdB (HPOK310_0196); succinate dehydrogenase subunit C: frdC (HPOK310_0198).
Fe-coproporphyrin III <=> Coproporphyrin III. Fe-coproporphyrin III + 2 H+ <=> Coproporphyrin III + Fe2+ (R11329, EC 4.99.1.9). Catalysed by protoporphyrin/coproporphyrin ferrochelatase: hemH.
Aminofructose 6-phosphate <=> Iminoerythrose 4-phosphate. Aminofructose 6-phosphate + D-Ribose 5-phosphate <=> Iminoerythrose 4-phosphate + Sedoheptulose 7-phosphate (R06590, EC 2.2.1.1). Catalysed by transketolase: tktA.
AMP <=> ADP. ATP + AMP <=> 2 ADP (R00127, EC 2.7.4.3). Catalysed by adenylate kinase: adk (HPOK310_0722).
IMP <=> Xanthosine 5'-phosphate. IMP + NAD+ + H2O <=> Xanthosine 5'-phosphate + NADH + H+ (R01130, EC 1.1.1.205). Catalysed by IMP dehydrogenase: guaB (HPOK310_0515).
Xanthosine 5'-phosphate <=> Xanthine. Xanthosine 5'-phosphate + Diphosphate <=> Xanthine + 5-Phospho-alpha-D-ribose 1-diphosphate (R02142, EC 2.4.2.22). Catalysed by xanthine phosphoribosyltransferase: gpt (HPOK310_0611).
Xanthosine 5'-phosphate <=> Xanthosine. Xanthosine 5'-phosphate + H2O <=> Xanthosine + Orthophosphate (R02719, EC 3.1.3.5). Catalysed by 5'/3'-nucleotidase: surE (HPOK310_0880).
Xanthosine <=> Xanthine. Xanthosine + Orthophosphate <=> Xanthine + alpha-D-Ribose 1-phosphate (R02297, EC 2.4.2.1). Catalysed by purine-nucleoside phosphorylase: deoD (HPOK310_1075).
L-Asparagine <=> L-Aspartate. L-Asparagine + H2O <=> L-Aspartate + Ammonia (R00485, EC 3.5.1.1). Catalysed by L-asparaginase: ansB (HPOK310_0625).
Ethanol <=> Acetaldehyde. Ethanol + NADP+ <=> Acetaldehyde + NADPH + H+ (R00746, EC 1.1.1.2). Catalysed by alcohol dehydrogenase (NADP+): HPOK310_1000.
L-Leucine <=> 4-Methyl-2-oxopentanoate. L-Leucine + 2-Oxoglutarate <=> 4-Methyl-2-oxopentanoate + L-Glutamate (R01090, EC 2.6.1.42). Catalysed by branched-chain amino acid aminotransferase: ilvE.
beta-D-Glucose <=> beta-D-Glucose 6-phosphate. ATP + beta-D-Glucose <=> ADP + beta-D-Glucose 6-phosphate (R01600, EC 2.7.1.2). Catalysed by glucokinase: glk.
Apo-[acyl-carrier protein] <=> Acyl-carrier protein. CoA + Apo-[acyl-carrier protein] <=> Adenosine 3',5'-bisphosphate + Acyl-carrier protein (R01625, EC 2.7.8.7). Catalysed by holo-[acyl-carrier protein] synthase: acpS (HPOK310_0537).
alpha-D-Glucose <=> alpha-D-Glucose 6-phosphate. ATP + alpha-D-Glucose <=> ADP + alpha-D-Glucose 6-phosphate (R01786, EC 2.7.1.2). Catalysed by glucokinase: glk.
5-Phosphoribosylamine <=> 5'-Phosphoribosylglycinamide. ATP + 5-Phosphoribosylamine + Glycine <=> ADP + Orthophosphate + 5'-Phosphoribosylglycinamide (R04144, EC 6.3.4.13). Catalysed by phosphoribosylamine---glycine ligase: purD (HPOK310_1112).
1-(5'-Phosphoribosyl)-5-amino-4-(N-succinocarboxamide)-imidazole <=> 1-(5'-Phosphoribosyl)-5-amino-4-imidazolecarboxamide. 1-(5'-Phosphoribosyl)-5-amino-4-(N-succinocarboxamide)-imidazole <=> Fumarate + 1-(5'-Phosphoribosyl)-5-amino-4-imidazolecarboxamide (R04559, EC 4.3.2.2). Catalysed by adenylosuccinate lyase: purB (HPOK310_1009).
2-Octaprenyl-6-methoxy-1,4-benzoquinone <=> 2-Octaprenyl-3-methyl-6-methoxy-1,4-benzoquinone. 2-Octaprenyl-6-methoxy-1,4-benzoquinone + S-Adenosyl-L-methionine <=> 2-Octaprenyl-3-methyl-6-methoxy-1,4-benzoquinone + S-Adenosyl-L-homocysteine (R04990). Catalysed by demethylmenaquinone methyltransferase / 2-methoxy-6-polyprenyl-1,4-benzoquinol methylase: ubiE.
UDP-glucose <=> D-Glucose 1-phosphate. UTP + D-Glucose 1-phosphate <=> Diphosphate + UDP-glucose (R00289, EC 2.7.7.9). Catalysed by UTP--glucose-1-phosphate uridylyltransferase: galU (HPOK310_0640).

Other genes on the map
plsX (HPOK310_0206): fatty acid/phospholipid synthesis protein [K03621; EC 2.3.1.274]
HPOK310_0588: carbon-nitrogen hydrolase [K12251; EC 3.5.1.53]

Modules complete in this genome
Cysteine biosynthesis, serine => cysteine (M00021)
Shikimate pathway, phosphoenolpyruvate + erythrose-4P => chorismate (M00022)
Tryptophan biosynthesis, chorismate => tryptophan (M00023)
Threonine biosynthesis, aspartate => homoserine => threonine (M00018)
Heme biosynthesis, plants and bacteria, glutamate => heme (M00121)
